Ketogluconate Metabolism (SMP0462854)

Organism: Stenotrophomonas maltophilia R551-3
Category: Metabolite Pathway / Metabolic
Propagated by homology from SMP0002017

Summary
The ketogluconate metabolism starts with the degradation of 2,5-didehydro-D-gluconate either through a NADPH dependent 2,5-diketo-D-gluconate reductase resulting in the release of a NADP and 5-dehydro-D-gluconate or through a NADPH dependent 2,5-diketo-D-gluconate reductase protein complex resulting in the release of a NADP and a 2-keto-L-gulonate. The 2-keto-L-gulonate interacts with a NADPH 2-keto-L-gulonate reductase resulting in a NADP and a L-idonate. The L-idonate interacts with a NADP L-idonate 5-dehydrogenase resulting in the release of hydrogen ion, a NADPH and a 5-dehydro-D-gluconate. The 5-dehydro-D-gluconate interacts with a NADPH driven 5-keto-D-gluconate 5-reductase resulting in the release of a NADP and a D-gluconate. The other way to produce D-gluconate is by having 2,5-Didehydro-D-gluconate interacting with a NADPH and hydrogen ion resulting in the release of a NADP and a 2-keto-D-gluconate which then interact with NADPH a 2-keto-D-gluconate reductase resulting in a NADP and a D-gluconate The D-gluconate is phosphorylated by an ATP driven D-gluconate kinase resulting in a ADP, a hydrogen ion and a D-gluconate 6-phosphate. This compound can either join the Entner-Doudoroff pathway or be metabolized by a NADP dependent 6-phosphogluconate dehydrogenase resulting in a NADPH, a carbon dioxide and a D-ribulose 5-phosphate. The Entner-doudoroff pathway is dehydrated by a phosphogluconate dehydratase resulting in a water molecule and a 2-dehydro-3-deoxy-D-gluconate 6-phosphate. This compound then interacts with a 2-keto-3-deoxygluconate 6-phosphate aldolase resulting in a D-glyceraldehyde 3-phosphate and a pyruvic acid. The d-glyceraldehyde 3-phosphate is incorporated into a glycolysis while the pyruvic acid is decarboxylated into acetyl CoA